Cell wall biosynthesis in Sarcina nov ERR1022347
Subsystem of AGORA2 Sarcina nov ERR1022347, a genome-scale metabolic model of Sarcina nov ERR1022347, version 2.01. It holds 35 reactions and 17 genes.

reaction | equation | compartment | EC | gene rule | PMID
CDP-glycerol polyglycerophosphate glycerophosphotransferase | N-Acetyl-beta-D-mannosaminyl-1,4-N-acetyl-D- glucosaminyldiphosphoundecaprenol + 45 CDPglycerol ⇌ 45 CMP + 45 H+ + Prenol-45n teichoic acid | cytosol | - | - | -
D-alanine-polyphosphoribitol ligase | 45 D-alanine + 45 ATP + Prenol-45n teichoic acid → 45 AMP + 45 H2O + 45 Diphosphate + Prenol-45n teichoic acid-alanine substituted | cytosol | - | - | -
Teichoic acid D-alanine substituted export | Peptidoglycan polymer (n-1 subunits) + Prenol-45n teichoic acid-alanine substituted ⇌ glycerol teichoic acid (n=45), linked, D-ala substituted + Undecaprenyl phosphate | cytosol | - | ERR1022347.contigs.RAST.CDS.1018 and unknown gene | -
UDP-N-acetylglucosamine:undecaprenylphosphate N-acetylglucosamine -1-phosphate transferase | UDP-N-acetyl-alpha-D-glucosamine(2-) + Undecaprenyl phosphate → UMP + Undecaprenyl diphospho N-acetyl-glucosamine | cytosol | 2.7.8.33 | ERR1022347.contigs.RAST.CDS.1149 | -
Minor teichoic acid synthesis (n=30) | H2O + 30 UDP-N-acetyl-D-galactosamine(2-) + 30 UDPglucose ⇌ minor teichoic acid (acetylgalactosamine glucose phosphate, n=30) + 30 UDP + 30 UMP | cytosol | - | - | -
phospho-N-acetylmuramoyl-pentapeptide-transferase (gamma-glutamate) | UDP-N-acetylmuramoyl-L-alanyl-gamma-D-glutamyl-L-lysyl-D-alanyl-D-alanine + Undecaprenyl phosphate → Undecaprenyl-diphospho-N-acetylmuramoyl-L-alanyl-gamma-D-glutamyl-L-lysyl-D-alanyl-D-alanine + UMP | cytosol | 2.7.8.13 | ERR1022347.contigs.RAST.CDS.1377 | -
UDP-N-acetylglucosamine-N-acetylmuramyl-(pentapeptide)pyrophosphoryl-undecaprenol N-acetylglucosamine transferase | Undecaprenyl-diphospho-N-acetylmuramoyl-L-alanyl-gamma-D-glutamyl-L-lysyl-D-alanyl-D-alanine + UDP-N-acetyl-alpha-D-glucosamine(2-) → H+ + Undecaprenyl-diphospho-N-acetylmuramoyl-(N-acetylglucosamine)-L-alanyl-gamma-D-glutamyl-L-lysyl-D-alanyl-D-alanine + UDP | cytosol | 2.4.1.227 | ERR1022347.contigs.RAST.CDS.1583 | -
phospho-N-acetylmuramoyl-pentapeptide-transferase (meso-2,6-diaminopimelate) | Undecaprenyl phosphate + UDP-N-acetylmuramoyl-L-alanyl-D-glutamyl-meso-2,6-diaminopimeloyl-D-alanyl-D-alanine → Undecaprenyl-diphospho-N-acetylmuramoyl-L-alanyl-D-glutamyl-meso-2,6-diaminopimeloyl-D-alanyl-D-alanine + UMP | cytosol | 2.7.8.13 | ERR1022347.contigs.RAST.CDS.1377 | -
UDP-N-acetylglucosamine-N-acetylmuramyl-(pentapeptide)pyrophosphoryl-undecaprenol N-acetylglucosamine transferase | UDP-N-acetyl-alpha-D-glucosamine(2-) + Undecaprenyl-diphospho-N-acetylmuramoyl-L-alanyl-D-glutamyl-meso-2,6-diaminopimeloyl-D-alanyl-D-alanine → H+ + Undecaprenyl-diphospho-N-acetylmuramoyl-(N-acetylglucosamine)-L-ala-D-glu-meso-2,6-diaminopimeloyl-D-ala-D-ala + UDP | cytosol | 2.4.1.227 | ERR1022347.contigs.RAST.CDS.1583 | -
Peptidoglycan subunit synthesis | Peptidoglycan polymer (n-1 subunits) + H+ + Undecaprenyl-diphospho-N-acetylmuramoyl-(N-acetylglucosamine)-L-ala-D-glu-meso-2,6-diaminopimeloyl-D-ala-D-ala → Peptidoglycan polymer (n subunits) + CO2 + Undecaprenyl diphosphate | cytosol | - | ERR1022347.contigs.RAST.CDS.1482 | -
undecaprenyl-diphosphatase | H2O + Undecaprenyl diphosphate → H+ + phosphate + Undecaprenyl phosphate | cytosol | 3.6.1.27 | ERR1022347.contigs.RAST.CDS.2187 | -
Teichoic acid glucose substituted export | Peptidoglycan polymer (n-1 subunits) + Prenol-45n teichoic acid-glucose substituted ⇌ glycerol teichoic acid (n=45), linked, glucose substituted + Undecaprenyl phosphate | cytosol | - | ERR1022347.contigs.RAST.CDS.1018 and unknown gene | -
Teichoic acid unsubstituted export | Peptidoglycan polymer (n-1 subunits) + Prenol-45n teichoic acid ⇌ glycerol teichoic acid (n=45), linked, unsubstituted + Undecaprenyl phosphate | cytosol | - | ERR1022347.contigs.RAST.CDS.1018 and unknown gene | -
Polyglycerol-phosphate alpha-glucosyltransferase | Prenol-45n teichoic acid + 45 UDPglucose ⇌ 45 H+ + Prenol-45n teichoic acid-glucose substituted + 45 UDP | cytosol | - | - | -
Ethanolamine ammonia-lyase | Ethanolamine → Acetaldehyde + Ammonium | cytosol | 4.3.1.7 | ERR1022347.contigs.RAST.CDS.2635 or ERR1022347.contigs.RAST.CDS.2634 | -
glucosamine-1-phosphate N-acetyltransferase | Acetyl-CoA + D-Glucosamine 1-phosphate → N-Acetyl-D-glucosamine 1-phosphate + CoA + H+ | cytosol | 2.3.1.157 | ERR1022347.contigs.RAST.CDS.637 and ERR1022347.contigs.RAST.CDS.637 | -
Hexadecanoyl(palmitoyl)-glycerol-3-phosphate O-acyltransferase | Glycerol 3-phosphate + fa6coa,Iso-C16:0 CoA Isohexadecanoyl-CoA ⇌ 1-hexadecanoyl-sn-glycerol 3-phosphate + CoA | cytosol | - | unknown gene and ERR1022347.contigs.RAST.CDS.1238 | -
phosphoglucosamine mutase | D-Glucosamine 1-phosphate ⇌ D-Glucosamine 6-phosphate | cytosol | 5.4.2.10 | ERR1022347.contigs.RAST.CDS.754 | -
Stearoyl-glycerol-3-phosphate O-acyltransferase | Glycerol 3-phosphate + Stearoyl-CoA (n-C18:0CoA) → 1-octadecanoyl-sn-glycerol 3-phosphate + CoA | cytosol | - | ERR1022347.contigs.RAST.CDS.1238 and unknown gene | -
Tetradecanoyl-CoA(myristoyl)-glycerol-3-phosphate O-acyltransferase | Glycerol 3-phosphate + Tetradecanoyl-CoA (n-C14:0CoA) ⇌ 1-tetradecanoyl-sn-glycerol 3-phosphate + CoA | cytosol | - | unknown gene and ERR1022347.contigs.RAST.CDS.1238 | -
myristoyl-lipoteichoic acid synthesis (n=24), linked, N-acetylglucosamine substituted | Myristoyllipoteichoic acid (n=24), linked, unsubstituted + 24 UDP-N-acetyl-alpha-D-glucosamine(2-) ⇌ 24 H+ + Myristoyllipoteichoic acid (n=24), linked, N-acetyl-D-glucosamine + 24 UDP | cytosol | 2.7.8.- | ERR1022347.contigs.RAST.CDS.1149 | -
palmitoyl-lipoteichoic acid synthesis (n=24), linked, N-acetylglucosamine substituted | Palmitoyllipoteichoic acid (n=24), linked, unsubstituted + 24 UDP-N-acetyl-alpha-D-glucosamine(2-) ⇌ 24 H+ + Palmitoyllipoteichoic acid (n=24), linked, N-acetyl-D-glucosamine + 24 UDP | cytosol | 2.7.8.- | ERR1022347.contigs.RAST.CDS.1149 | -
stearoyl-lipoteichoic acid synthesis (n=24), linked, N-acetylglucosamine substituted | Stearoyllipoteichoic acid (n=24), linked, unsubstituted + 24 UDP-N-acetyl-alpha-D-glucosamine(2-) ⇌ 24 H+ + Stearoyllipoteichoic acid (n=24), linked, N-acetyl-D-glucosamine + 24 UDP | cytosol | 2.7.8.- | ERR1022347.contigs.RAST.CDS.1149 | -
anteisopentadecanoyl-lipoteichoic acid synthesis (n=24), linked, N-acetylglucosamine substituted | Anteisopentadecanoyllipoteichoic acid (n=24), linked, unsubstituted + 24 UDP-N-acetyl-alpha-D-glucosamine(2-) ⇌ Anteisopentadecanoyllipoteichoic acid (n=24), linked, N-acetyl-D-glucosamine + 24 H+ + 24 UDP | cytosol | 2.7.8.- | ERR1022347.contigs.RAST.CDS.1149 | -
anteisoheptadecanoyl-lipoteichoic acid synthesis (n=24), linked, N-acetylglucosamine substituted | Anteisoheptadecanoyllipoteichoic acid (n=24), linked, unsubstituted + 24 UDP-N-acetyl-alpha-D-glucosamine(2-) ⇌ Anteisoheptadecanoyllipoteichoic acid (n=24), linked, N-acetyl-D-glucosamine + 24 H+ + 24 UDP | cytosol | 2.7.8.- | ERR1022347.contigs.RAST.CDS.1149 | -
isotetradecanoyl-lipoteichoic acid synthesis (n=24), linked, N-acetylglucosamine substituted | Isotetradecanoyllipoteichoic acid (n=24), linked, unsubstituted + 24 UDP-N-acetyl-alpha-D-glucosamine(2-) ⇌ 24 H+ + Isotetradecanoyllipoteichoic acid (n=24), linked, N-acetyl-D-glucosamine + 24 UDP | cytosol | 2.7.8.- | ERR1022347.contigs.RAST.CDS.1149 | -
isopentadecanoyl-lipoteichoic acid synthesis (n=24), linked, N-acetylglucosamine substituted | Isopentadecanoyllipoteichoic acid (n=24), linked, unsubstituted + 24 UDP-N-acetyl-alpha-D-glucosamine(2-) ⇌ 24 H+ + Isopentadecanoyllipoteichoic acid (n=24), linked, N-acetyl-D-glucosamine + 24 UDP | cytosol | 2.7.8.- | ERR1022347.contigs.RAST.CDS.1149 | -
isohexadecanoyl-lipoteichoic acid synthesis (n=24), linked, N-acetylglucosamine substituted | Isohexadecanoyllipoteichoic acid (n=24), linked, unsubstituted + 24 UDP-N-acetyl-alpha-D-glucosamine(2-) ⇌ 24 H+ + Isohexadecanoyllipoteichoic acid (n=24), linked, N-acetyl-D-glucosamine + 24 UDP | cytosol | 2.7.8.- | ERR1022347.contigs.RAST.CDS.1149 | -
isoheptadecanoyl-lipoteichoic acid synthesis (n=24), linked, N-acetylglucosamine substituted | Isoheptadecanoyllipoteichoic acid (n=24), linked, unsubstituted + 24 UDP-N-acetyl-alpha-D-glucosamine(2-) ⇌ 24 H+ + Isoheptadecanoyllipoteichoic acid (n=24), linked, N-acetyl-D-glucosamine + 24 UDP | cytosol | 2.7.8.- | ERR1022347.contigs.RAST.CDS.1149 | -
UDP-N-acetylenolpyruvoylglucosamine reductase | H+ + NADPH + UDP-N-acetyl-3-O-(1-carboxyvinyl)-D-glucosamine → NADP+ + UDP-N-acetylmuramate | cytosol | 1.1.1.158 | ERR1022347.contigs.RAST.CDS.944 | -
UDP-N-acetylmuramoyl-L-alanine synthetase | L-alanine + ATP + UDP-N-acetylmuramate → ADP + H+ + phosphate + UDP-N-acetylmuramoyl-L-alanine | cytosol | 6.3.2.8 | ERR1022347.contigs.RAST.CDS.634 | -
UDP-N-acetylmuramoyl-L-alanyl-D-glutamate synthetase | ATP + D-Glutamate + UDP-N-acetylmuramoyl-L-alanine → ADP + H+ + phosphate + UDP-N-acetylmuramoyl-L-alanyl-D-glutamate | cytosol | 6.3.2.9 | ERR1022347.contigs.RAST.CDS.83 | -
UDP-N-acetylmuramoyl-L-alanyl-D-glutamyl-meso-2,6-diaminopimelate synthetase | meso-2,6-Diaminoheptanedioate + ATP + UDP-N-acetylmuramoyl-L-alanyl-D-glutamate → ADP + H+ + phosphate + UDP-N-acetylmuramoyl-L-alanyl-D-gamma-glutamyl-meso-2,6-diaminopimelate | cytosol | 6.3.2.13 | ERR1022347.contigs.RAST.CDS.1379 | -
UDP-N-acetylmuramoyl-L-alanyl-D-glutamyl-meso-2,6-diaminopimeloyl-D-alanyl-D-alanine synthetase | D-Alanyl-D-alanine + ATP + UDP-N-acetylmuramoyl-L-alanyl-D-gamma-glutamyl-meso-2,6-diaminopimelate → ADP + H+ + phosphate + UDP-N-acetylmuramoyl-L-alanyl-D-glutamyl-meso-2,6-diaminopimeloyl-D-alanyl-D-alanine | cytosol | 6.3.2.15 | - | -
Undecaprenyl diphosphate synthase | Farnesyl diphosphate + 8 Isopentenyl diphosphate → 8 Diphosphate + Undecaprenyl diphosphate | cytosol | 2.5.1.31 | ERR1022347.contigs.RAST.CDS.2069 or ERR1022347.contigs.RAST.CDS.1213 | -

Genes: ERR1022347.contigs.RAST.CDS.1149, ERR1022347.contigs.RAST.CDS.2635, ERR1022347.contigs.RAST.CDS.2634, ERR1022347.contigs.RAST.CDS.637, ERR1022347.contigs.RAST.CDS.1238, ERR1022347.contigs.RAST.CDS.1377, ERR1022347.contigs.RAST.CDS.1482, ERR1022347.contigs.RAST.CDS.754, ERR1022347.contigs.RAST.CDS.1018, ERR1022347.contigs.RAST.CDS.1379, ERR1022347.contigs.RAST.CDS.1583, ERR1022347.contigs.RAST.CDS.83, ERR1022347.contigs.RAST.CDS.634, ERR1022347.contigs.RAST.CDS.944, ERR1022347.contigs.RAST.CDS.2187, ERR1022347.contigs.RAST.CDS.2069, ERR1022347.contigs.RAST.CDS.1213